Calvin-Benson-Bassham cycle in an organism or community that the file does not name
Subsystem of filtered-Reactions.tbl (DriesClose/Validation-PaRMMoSaHN), a genome-scale metabolic model of an organism or community that the file does not name. It holds 16 reactions and 8 genes.

1. D-fructose-1,6-bisphosphate D-glyceraldehyde-3-phosphate-lyase (glycerone-phosphate-forming), EC 4.1.2.13, 4.1.2.7
   D-fructose-1,6-bisphosphate <=> Glycerone-phosphate + Glyceraldehyde3-phosphate  (cytosol)
   Genes: HFBJIN_09820 or HFBJIN_15810
   KEGG R01068; MetaNetX MNXR99459

2. D-glyceraldehyde-3-phosphate aldose-ketose-isomerase, EC 5.3.1.1
   Glyceraldehyde3-phosphate <=> Glycerone-phosphate  (cytosol)
   Genes: HFBJIN_03260
   KEGG R01015; MetaNetX MNXR104918

3. Sedoheptulose 1,7-bisphosphate D-glyceraldehyde-3-phosphate-lyase, EC 4.1.2.13, 4.1.2.7
   Sedoheptulose 1,7-bisphosphate <=> Glycerone-phosphate + D-Erythrose4-phosphate  (cytosol)
   Genes: HFBJIN_09820 or HFBJIN_15810
   KEGG R01829; MetaNetX MNXR99461

4. D-Fructose 1-phosphate D-glyceraldehyde-3-phosphate-lyase, EC 4.1.2.13, 4.1.2.7
   D-fructose-1-phosphate <=> Glycerone-phosphate + D-Glyceraldehyde  (cytosol)
   Genes: HFBJIN_09820 or HFBJIN_15810
   KEGG R02568; MetaNetX MNXR99460

5. beta-D-fructose-1,6-bisphosphate D-glyceraldehyde-3-phosphate-lyase (glycerone-phosphate-forming), EC 4.1.2.13, 4.1.2.7
   1,6-di-O-phosphonato-beta-D-fructofuranose <=> Glycerone-phosphate + Glyceraldehyde3-phosphate  (cytosol)
   Genes: HFBJIN_09820 or HFBJIN_15810

6. D-Fructose 6-phosphate:D-glyceraldehyde-3-phosphate glycolaldehyde transferase, EC 2.2.1.1
   D-fructose-6-phosphate + Glyceraldehyde3-phosphate <=> D-Xylulose5-phosphate + D-Erythrose4-phosphate  (cytosol)
   Genes: HFBJIN_12430 or HFBJIN_22695 or HFBJIN_23575
   KEGG R01067; MetaNetX MNXR106812

7. Sedoheptulose-7-phosphate:D-glyceraldehyde-3-phosphate glycolaldehyde transferase, EC 2.2.1.1
   Glyceraldehyde3-phosphate + Sedoheptulose7-phosphate <=> ribose-5-phosphate + D-Xylulose5-phosphate  (cytosol)
   Genes: HFBJIN_12430 or HFBJIN_22695 or HFBJIN_23575
   MetaNetX MNXR107105

8. sedoheptulose-7-phosphate:D-glyceraldehyde-3-phosphate glycolaldehydetransferase, EC 2.2.1.1
   ribose-5-phosphate + Aminofructose 6-phosphate <=> Sedoheptulose7-phosphate + Iminoerythrose 4-phosphate  (cytosol)
   Genes: HFBJIN_12430 or HFBJIN_22695 or HFBJIN_23575
   MetaNetX MNXR110376

9. D-Sedoheptulose-7-phosphate:thiamin diphosphate glycolaldehydetransferase, EC 2.2.1.1
   TPP + Sedoheptulose7-phosphate <=> ribose-5-phosphate + 2-(1,2-Dihydroxyethyl)-TPP  (cytosol)
   Genes: HFBJIN_12430 or HFBJIN_22695 or HFBJIN_23575
   MetaNetX MNXR110600

10. D-xylulose-5-phosphate:thiamin diphosphate glycolaldehydetransferase, EC 2.2.1.1
   TPP + D-Xylulose5-phosphate <=> Glyceraldehyde3-phosphate + 2-(1,2-Dihydroxyethyl)-TPP  (cytosol)
   Genes: HFBJIN_12430 or HFBJIN_22695 or HFBJIN_23575
   KEGG R06861; MetaNetX MNXR110598

11. Sedoheptulose-7-phosphate:D-glyceraldehyde-3-phosphate glycolaldehyde transferase, EC 2.2.1.1
   Glyceraldehyde3-phosphate + Sedoheptulose7-phosphate <=> D-Xylulose5-phosphate + alpha-D-Ribose 5-phosphate  (cytosol)
   Genes: HFBJIN_12430 or HFBJIN_22695 or HFBJIN_23575

12. beta-D-Fructose 6-phosphate:D-glyceraldehyde-3-phosphate glycolaldehyde transferase, EC 2.2.1.1
   Glyceraldehyde3-phosphate + 6-O-phosphonato-beta-D-fructofuranose <=> D-Xylulose5-phosphate + D-Erythrose4-phosphate  (cytosol)
   Genes: HFBJIN_12430 or HFBJIN_22695 or HFBJIN_23575

13. sedoheptulose-7-phosphate:D-glyceraldehyde-3-phosphate glycolaldehydetransferase, EC 2.2.1.1
   Aminofructose 6-phosphate + alpha-D-Ribose 5-phosphate <=> Sedoheptulose7-phosphate + Iminoerythrose 4-phosphate  (cytosol)
   Genes: HFBJIN_12430 or HFBJIN_22695 or HFBJIN_23575

14. D-Sedoheptulose-7-phosphate:thiamin diphosphate glycolaldehydetransferase, EC 2.2.1.1
   TPP + Sedoheptulose7-phosphate <=> 2-(1,2-Dihydroxyethyl)-TPP + alpha-D-Ribose 5-phosphate  (cytosol)
   Genes: HFBJIN_12430 or HFBJIN_22695 or HFBJIN_23575

15. ATP:3-phospho-D-glycerate 1-phosphotransferase, EC 2.7.2.3
   ATP + 3-Phosphoglycerate <=> ADP + 1,3-Bisphospho-D-glycerate  (cytosol)
   Genes: HFBJIN_03255
   KEGG R01512; MetaNetX MNXR102538

16. D-Glyceraldehyde-3-phosphate:NADP+ oxidoreductase(phosphorylating), EC 1.2.1.13
   H+ + NADPH + 1,3-Bisphospho-D-glycerate => Phosphate + NADP + Glyceraldehyde3-phosphate  (cytosol)
   Genes: HFBJIN_03250
   KEGG R01063; MetaNetX MNXR100041